A KEGG organism pathway
Organism: Sphingobium sp. MI1205 (Prokaryotes > Bacteria > Alphaproteobacteria > Sphingobium)
Genes are placed on KEGG's reference pathway by orthology. The organism may not use every step.

[Reaction sequence 1 (genes listed for only part of it)]
1. Pyruvate => (R)-2-Methylmalate. Reaction R07399. No gene is listed for this step.
2. (R)-2-Methylmalate <=> 2-Methylmaleate. (R)-2-Methylmalate <=> 2-Methylmaleate + H2O (R03896, EC 4.2.1.35). Catalysed by 3-isopropylmalate/(R)-2-methylmalate dehydratase large subunit: K663_13425, K663_20533; 3-isopropylmalate/(R)-2-methylmalate dehydratase small subunit: leuD (K663_13420), K663_20528.
3. 2-Methylmaleate <=> D-erythro-3-Methylmalate. 2-Methylmaleate + H2O <=> D-erythro-3-Methylmalate (R03898, EC 4.2.1.35). Catalysed by 3-isopropylmalate/(R)-2-methylmalate dehydratase large subunit: K663_13425, K663_20533; 3-isopropylmalate/(R)-2-methylmalate dehydratase small subunit: leuD, K663_20528.
4. D-erythro-3-Methylmalate <=> 2-Oxobutanoate. 2-Oxobutanoate + CO2 + NADH + H+ <=> D-erythro-3-Methylmalate + NAD+ (R00994, EC 1.1.1.85). Catalysed by 3-isopropylmalate dehydrogenase: K663_10825.

[Further reactions]
Pyruvate => (S)-2-Acetolactate. (S)-2-Acetolactate + CO2 <=> 2 Pyruvate (R00226, EC 2.2.1.6). Catalysed by acetolactate synthase I/II/III large subunit: K663_06995, K663_12465; acetolactate synthase I/III small subunit: ilvH (K663_06985).
Itaconate <=> Itaconyl-CoA. ATP + Itaconate + CoA <=> ADP + Orthophosphate + Itaconyl-CoA (R02404, EC 6.2.1.5). Catalysed by succinyl-CoA synthetase alpha subunit: K663_05335; succinyl-CoA synthetase beta subunit: sucC (K663_11500).

The pathway described above: C5-Branched dibasic acid metabolism - Sphingobium sp. MI1205
KEGG pathway spmi00660
Class: Metabolism > Carbohydrate metabolism
